AGORA2 Escherichia coli PA4: Transport, periplasmatic (part 6 of 6)
Organism: Escherichia coli PA4
1129 reactions.

reaction | equation | compartment | EC | gene rule | PMID
SCH 57871 Glucuronide diffusion extracellular to periplasm | SCH 57871 Glucuronide [extracellular space] <=> SCH 57871 Glucuronide [periplasm] | several | - | - | -
Glucuronate transport in via proton symport SCH 57871 Glucuronide, periplasmatic | H+ [periplasm] + SCH 57871 Glucuronide [periplasm] => H+ [cytosol] + SCH 57871 Glucuronide [cytosol] | several | - | - | -
beta-glucuronidase reaction product export SCH 57871, periplasmatic | SCH 57871 [cytosol] => SCH 57871 [periplasm] | several | - | - | -
SCH 57871 diffusion extracellular to periplasm | SCH 57871 [extracellular space] <=> SCH 57871 [periplasm] | several | - | - | -
selenite diffusion extracellular to periplasm | selenite [extracellular space] <=> selenite [periplasm] | several | - | - | -
selenate diffusion extracellular to periplasm | selenate [extracellular space] <=> selenate [periplasm] | several | - | - | -
D-serine diffusion extracellular to periplasm | D-serine [extracellular space] <=> D-serine [periplasm] | several | - | - | -
d_Serine transport via proton symport, periplasmatic | H+ [periplasm] + D-serine [periplasm] <=> H+ [cytosol] + D-serine [cytosol] | several | - | - | -
L-serine diffusion extracellular to periplasm | L-serine [extracellular space] <=> L-serine [periplasm] | several | - | - | -
Major Facilitator (Mfs) Tcdb:2.A.18.8.1, periplasmatic | H+ [periplasm] + L-serine [periplasm] => H+ [cytosol] + L-serine [cytosol] | several | - | - | -
Major Facilitator (Mfs) Tcdb:2.A.1.44.1, periplasmatic | L-serine [periplasm] <=> L-serine [cytosol] | several | - | - | -
Nw 1689 Acyl Glucuronide diffusion extracellular to periplasm | Nw 1689 Acyl Glucuronide [extracellular space] <=> Nw 1689 Acyl Glucuronide [periplasm] | several | - | - | -
Glucuronate transport in via proton symport Nw 1689 Acyl Glucuronide, periplasmatic | H+ [periplasm] + Nw 1689 Acyl Glucuronide [periplasm] => H+ [cytosol] + Nw 1689 Acyl Glucuronide [cytosol] | several | - | - | -
beta-glucuronidase reaction product export Nw 1689 (N-Dealkylated Safinamide), periplasmatic | Nw 1689 (N-Dealkylated Safinamide) [cytosol] => Nw 1689 (N-Dealkylated Safinamide) [periplasm] | several | - | - | -
Nw 1689 (N-Dealkylated Safinamide) diffusion extracellular to periplasm | Nw 1689 (N-Dealkylated Safinamide) [extracellular space] <=> Nw 1689 (N-Dealkylated Safinamide) [periplasm] | several | - | - | -
Sulfathiazole Glucuronide diffusion extracellular to periplasm | Sulfathiazole Glucuronide [extracellular space] <=> Sulfathiazole Glucuronide [periplasm] | several | - | - | -
Glucuronate transport in via proton symport Sulfathiazole Glucuronide, periplasmatic | H+ [periplasm] + Sulfathiazole Glucuronide [periplasm] => H+ [cytosol] + Sulfathiazole Glucuronide [cytosol] | several | - | - | -
beta-glucuronidase reaction product export Sulfathiazole, periplasmatic | Sulfathiazole [cytosol] => Sulfathiazole [periplasm] | several | - | - | -
Sulfathiazole diffusion extracellular to periplasm | Sulfathiazole [extracellular space] <=> Sulfathiazole [periplasm] | several | - | - | -
Siroheme diffusion extracellular to periplasm | Siroheme [extracellular space] <=> Siroheme [periplasm] | several | - | - | -
Siroheme transport via ABC system, periplasmatic | ATP [cytosol] + H2O [cytosol] + Siroheme [periplasm] => ADP [cytosol] + H+ [cytosol] + phosphate [cytosol] + Siroheme [cytosol] | several | - | - | -
simvastatin-acyl-glucuronide diffusion extracellular to periplasm | simvastatin-acyl-glucuronide [extracellular space] <=> simvastatin-acyl-glucuronide [periplasm] | several | - | - | -
Glucuronate transport in via proton symport simvastatin-acyl-glucuronide, periplasmatic | H+ [periplasm] + simvastatin-acyl-glucuronide [periplasm] => H+ [cytosol] + simvastatin-acyl-glucuronide [cytosol] | several | - | - | -
2-Sulfamoylacetylphenol Glucuronide diffusion extracellular to periplasm | 2-Sulfamoylacetylphenol Glucuronide [extracellular space] <=> 2-Sulfamoylacetylphenol Glucuronide [periplasm] | several | - | - | -
Glucuronate transport in via proton symport 2-Sulfamoylacetylphenol Glucuronide, periplasmatic | H+ [periplasm] + 2-Sulfamoylacetylphenol Glucuronide [periplasm] => H+ [cytosol] + 2-Sulfamoylacetylphenol Glucuronide [cytosol] | several | - | - | -
beta-glucuronidase reaction product export 2-Sulfamoylacetylphenol, periplasmatic | 2-Sulfamoylacetylphenol [cytosol] => 2-Sulfamoylacetylphenol [periplasm] | several | - | - | -
2-Sulfamoylacetylphenol diffusion extracellular to periplasm | 2-Sulfamoylacetylphenol [extracellular space] <=> 2-Sulfamoylacetylphenol [periplasm] | several | - | - | -
beta-glucuronidase reaction product export simvastatin dihydroxy acid form, periplasmatic | simvastatin dihydroxy acid form [cytosol] => simvastatin dihydroxy acid form [periplasm] | several | - | - | -
simvastatin dihydroxy acid form diffusion extracellular to periplasm | simvastatin dihydroxy acid form [extracellular space] <=> simvastatin dihydroxy acid form [periplasm] | several | - | - | -
SN38 glucuronide diffusion extracellular to periplasm | SN38 glucuronide [extracellular space] <=> SN38 glucuronide [periplasm] | several | - | - | -
Glucuronate transport in via proton symport SN38 glucuronide, periplasmatic | H+ [periplasm] + SN38 glucuronide [periplasm] => H+ [cytosol] + SN38 glucuronide [cytosol] | several | - | - | -
beta-glucuronidase reaction product export SN-38 (active metabolite of irinotecan), periplasmatic | SN-38 [cytosol] => SN-38 [periplasm] | several | - | - | -
SN-38 diffusion extracellular to periplasm | SN-38 [extracellular space] <=> SN-38 [periplasm] | several | - | - | -
sulfate diffusion extracellular to periplasm | sulfate [extracellular space] <=> sulfate [periplasm] | several | - | - | -
sulfate transport in via proton symport, periplasmatic | H+ [periplasm] + sulfate [periplasm] <=> H+ [cytosol] + sulfate [cytosol] | several | - | - | -
sulfate transport via ABC system, periplasmatic | ATP [cytosol] + H2O [cytosol] + sulfate [periplasm] => ADP [cytosol] + H+ [cytosol] + phosphate [cytosol] + sulfate [cytosol] | several | 3.6.3.25 | - | -
Spermidine diffusion extracellular to periplasm | Spermidine [extracellular space] <=> Spermidine [periplasm] | several | - | - | -
spermidine transport via ABC system, periplasmatic | ATP [cytosol] + H2O [cytosol] + Spermidine [periplasm] => ADP [cytosol] + H+ [cytosol] + phosphate [cytosol] + Spermidine [cytosol] | several | 3.6.3.31 | - | -
Sulfinpyrazone Glucuronide diffusion extracellular to periplasm | Sulfinpyrazone Glucuronide [extracellular space] <=> Sulfinpyrazone Glucuronide [periplasm] | several | - | - | -
Glucuronate transport in via proton symport Sulfinpyrazone Glucuronide, periplasmatic | H+ [periplasm] + Sulfinpyrazone Glucuronide [periplasm] => H+ [cytosol] + Sulfinpyrazone Glucuronide [cytosol] | several | - | - | -
Sulfinpyrazone Sulfone Glucuronide diffusion extracellular to periplasm | Sulfinpyrazone Sulfone Glucuronide [extracellular space] <=> Sulfinpyrazone Sulfone Glucuronide [periplasm] | several | - | - | -
Glucuronate transport in via proton symport Sulfinpyrazone Sulfone Glucuronide, periplasmatic | H+ [periplasm] + Sulfinpyrazone Sulfone Glucuronide [periplasm] => H+ [cytosol] + Sulfinpyrazone Sulfone Glucuronide [cytosol] | several | - | - | -
beta-glucuronidase reaction product export Sulfinpyrazone Sulfone, periplasmatic | Sulfinpyrazone Sulfone [cytosol] => Sulfinpyrazone Sulfone [periplasm] | several | - | - | -
Sulfinpyrazone Sulfone diffusion extracellular to periplasm | Sulfinpyrazone Sulfone [extracellular space] <=> Sulfinpyrazone Sulfone [periplasm] | several | - | - | -
beta-glucuronidase reaction product export Sulfinpyrazone, periplasmatic | Sulfinpyrazone [cytosol] => Sulfinpyrazone [periplasm] | several | - | - | -
Sulfinpyrazone diffusion extracellular to periplasm | Sulfinpyrazone [extracellular space] <=> Sulfinpyrazone [periplasm] | several | - | - | -
Sitagliptin M3 (Ether Glucuronide Conjugate Of A Hydroxylated Derivative) diffusion extracellular to periplasm | Sitagliptin M3 (Ether Glucuronide Conjugate Of A Hydroxylated Derivative) [extracellular space] <=> Sitagliptin M3 (Ether Glucuronide Conjugate Of A Hydroxylated Derivative) [periplasm] | several | - | - | -
Glucuronate transport in via proton symport Sitagliptin M3 (Ether Glucuronide Conjugate Of A Hydroxylated Derivative), periplasm... <Preview truncated at 128 characters> | H+ [periplasm] + Sitagliptin M3 (Ether Glucuronide Conjugate Of A Hydroxylated Derivative) [periplasm] => H+ [cytosol] + Sitagliptin M3 (Ether Glucuronide Conjugate Of A Hydroxylated Derivative) [cytosol] | several | - | - | -
Sitagliptin M4 (N-Carbomyl Glucuronide Conjugate) diffusion extracellular to periplasm | Sitagliptin M4 (N-Carbomyl Glucuronide Conjugate) [extracellular space] <=> Sitagliptin M4 (N-Carbomyl Glucuronide Conjugate) [periplasm] | several | - | - | -
Glucuronate transport in via proton symport Sitagliptin M4 (N-Carbomyl Glucuronide Conjugate), periplasmatic | H+ [periplasm] + Sitagliptin M4 (N-Carbomyl Glucuronide Conjugate) [periplasm] => H+ [cytosol] + Sitagliptin M4 (N-Carbomyl Glucuronide Conjugate) [cytosol] | several | - | - | -
beta-glucuronidase reaction product export Sitagliptin, periplasmatic | Sitagliptin [cytosol] => Sitagliptin [periplasm] | several | - | - | -
Sitagliptin diffusion extracellular to periplasm | Sitagliptin [extracellular space] <=> Sitagliptin [periplasm] | several | - | - | -
Sucrose diffusion extracellular to periplasm | Sucrose [extracellular space] <=> Sucrose [periplasm] | several | - | - | -
sucrose transport via PEP:Pyr PTS, periplasmatic | Phosphoenolpyruvate [cytosol] + Sucrose [periplasm] => Pyruvate [cytosol] + Sucrose 6-phosphate [cytosol] | several | - | - | -
sulfoacetate diffusion extracellular to periplasm | sulfoacetate [extracellular space] <=> sulfoacetate [periplasm] | several | - | - | -
sulfoacetate transport via ABC system, periplasmatic | ATP [cytosol] + H2O [cytosol] + sulfoacetate [periplasm] => ADP [cytosol] + H+ [cytosol] + phosphate [cytosol] + sulfoacetate [cytosol] | several | - | - | -
S-4-Hydroxywarfarin Glucuronate diffusion extracellular to periplasm | S-4-Hydroxywarfarin Glucuronate [extracellular space] <=> S-4-Hydroxywarfarin Glucuronate [periplasm] | several | - | - | -
Glucuronate transport in via proton symport S-4-Hydroxywarfarin Glucuronate, periplasmatic | S-4-Hydroxywarfarin Glucuronate [periplasm] + H+ [periplasm] => S-4-Hydroxywarfarin Glucuronate [cytosol] + H+ [cytosol] | several | - | - | -
beta-glucuronidase reaction product export S-4-Hydroxywarfarin, periplasmatic | S-4-Hydroxywarfarin [cytosol] => S-4-Hydroxywarfarin [periplasm] | several | - | - | -
S-4-Hydroxywarfarin diffusion extracellular to periplasm | S-4-Hydroxywarfarin [extracellular space] <=> S-4-Hydroxywarfarin [periplasm] | several | - | - | -
S-6-Hydroxywarfarin Glucuronate diffusion extracellular to periplasm | S-6-Hydroxywarfarin Glucuronate [extracellular space] <=> S-6-Hydroxywarfarin Glucuronate [periplasm] | several | - | - | -
Glucuronate transport in via proton symport S-6-Hydroxywarfarin Glucuronate, periplasmatic | S-6-Hydroxywarfarin Glucuronate [periplasm] + H+ [periplasm] => S-6-Hydroxywarfarin Glucuronate [cytosol] + H+ [cytosol] | several | - | - | -
beta-glucuronidase reaction product export S-6-Hydroxywarfarin, periplasmatic | S-6-Hydroxywarfarin [cytosol] => S-6-Hydroxywarfarin [periplasm] | several | - | - | -
S-6-Hydroxywarfarin diffusion extracellular to periplasm | S-6-Hydroxywarfarin [extracellular space] <=> S-6-Hydroxywarfarin [periplasm] | several | - | - | -
D-Tagaturonate diffusion extracellular to periplasm | D-Tagaturonate [extracellular space] <=> D-Tagaturonate [periplasm] | several | - | - | -
D-Tagaturonate transport via ABC system, periplasmatic | ATP [cytosol] + H2O [cytosol] + D-Tagaturonate [periplasm] => ADP [cytosol] + H+ [cytosol] + phosphate [cytosol] + D-Tagaturonate [cytosol] | several | - | - | -
N-(2-Methyl-3-Chlorophenyl)-Anthranilic Acid diffusion extracellular to periplasm | N-(2-Methyl-3-Chlorophenyl)-Anthranilic Acid [extracellular space] <=> N-(2-Methyl-3-Chlorophenyl)-Anthranilic Acid [periplasm] | several | - | - | -
Glucuronate transport in via proton symport N-(2-Methyl-3-Chlorophenyl)-Anthranilic Acid, periplasmatic | H+ [periplasm] + N-(2-Methyl-3-Chlorophenyl)-Anthranilic Acid [periplasm] => H+ [cytosol] + N-(2-Methyl-3-Chlorophenyl)-Anthranilic Acid [cytosol] | several | - | - | -
Taurine diffusion extracellular to periplasm | Taurine [extracellular space] <=> Taurine [periplasm] | several | - | - | -
taurine transport via ABC system, periplasmatic | ATP [cytosol] + H2O [cytosol] + Taurine [periplasm] => ADP [cytosol] + H+ [cytosol] + phosphate [cytosol] + Taurine [cytosol] | several | 3.6.3.36 | - | -
Troglitazone Glucuronide diffusion extracellular to periplasm | Troglitazone Glucuronide [extracellular space] <=> Troglitazone Glucuronide [periplasm] | several | - | - | -
Glucuronate transport in via proton symport Troglitazone Glucuronide, periplasmatic | H+ [periplasm] + Troglitazone Glucuronide [periplasm] => H+ [cytosol] + Troglitazone Glucuronide [cytosol] | several | - | - | -
beta-glucuronidase reaction product export Troglitazone, periplasmatic | Troglitazone [cytosol] => Troglitazone [periplasm] | several | - | - | -
Troglitazone diffusion extracellular to periplasm | Troglitazone [extracellular space] <=> Troglitazone [periplasm] | several | - | - | -
Tetrahydrofolate secretion, periplasmatic | 5,6,7,8-Tetrahydrofolate [cytosol] => 5,6,7,8-Tetrahydrofolate [periplasm] | several | - | - | -
5,6,7,8-Tetrahydrofolate diffusion extracellular to periplasm | 5,6,7,8-Tetrahydrofolate [extracellular space] <=> 5,6,7,8-Tetrahydrofolate [periplasm] | several | - | - | -
Thiamin diffusion extracellular to periplasm | Thiamin [extracellular space] <=> Thiamin [periplasm] | several | - | - | -
thiamine transport via ABC system, periplasmatic | ATP [cytosol] + H2O [cytosol] + Thiamin [periplasm] => ADP [cytosol] + H+ [cytosol] + phosphate [cytosol] + Thiamin [cytosol] | several | - | - | -
Thiamine export via diffusion, periplasmatic | Thiamin [cytosol] => Thiamin [periplasm] | several | - | - | -
L-threonine diffusion extracellular to periplasm | L-threonine [extracellular space] <=> L-threonine [periplasm] | several | - | - | -
L-threonine reversible transport via proton symport, periplasmatic | H+ [periplasm] + L-threonine [periplasm] <=> H+ [cytosol] + L-threonine [cytosol] | several | - | - | -
beta-glucuronidase reaction product export thiomethyl-sulphoxide-conjugate-acetaminophen, periplasmatic | thiomethyl-sulphoxide-conjugate-acetaminophen [cytosol] => thiomethyl-sulphoxide-conjugate-acetaminophen [periplasm] | several | - | - | -
thiomethyl-sulphoxide-conjugate-acetaminophen diffusion extracellular to periplasm | thiomethyl-sulphoxide-conjugate-acetaminophen [extracellular space] <=> thiomethyl-sulphoxide-conjugate-acetaminophen [periplasm] | several | - | - | -
Thymidine diffusion extracellular to periplasm | Thymidine [extracellular space] <=> Thymidine [periplasm] | several | - | - | -
Thymidine Transport in via Proton Symport Reversible, periplasmatic | H+ [periplasm] + Thymidine [periplasm] <=> H+ [cytosol] + Thymidine [cytosol] | several | - | - | -
Thymidine Transport in via Sodium Symport, periplasmatic | Sodium [periplasm] + Thymidine [periplasm] => Sodium [cytosol] + Thymidine [cytosol] | several | - | - | -
beta-glucuronidase reaction product export Tolfenamic Acid 1A, periplasmatic | Tolfenamic Acid 1A [cytosol] => Tolfenamic Acid 1A [periplasm] | several | - | - | -
Tolfenamic Acid 1A diffusion extracellular to periplasm | Tolfenamic Acid 1A [extracellular space] <=> Tolfenamic Acid 1A [periplasm] | several | - | - | -
beta-glucuronidase reaction product export Tolfenamic Acid 1B, periplasmatic | Tolfenamic Acid 1B [cytosol] => Tolfenamic Acid 1B [periplasm] | several | - | - | -
Tolfenamic Acid 1B diffusion extracellular to periplasm | Tolfenamic Acid 1B [extracellular space] <=> Tolfenamic Acid 1B [periplasm] | several | - | - | -
beta-glucuronidase reaction product export Tolfenamic Acid 1X, periplasmatic | Tolfenamic Acid 1X [cytosol] => Tolfenamic Acid 1X [periplasm] | several | - | - | -
Tolfenamic Acid 1X diffusion extracellular to periplasm | Tolfenamic Acid 1X [extracellular space] <=> Tolfenamic Acid 1X [periplasm] | several | - | - | -
beta-glucuronidase reaction product export Tolfenamic Acid 2A, periplasmatic | Tolfenamic Acid 2A [cytosol] => Tolfenamic Acid 2A [periplasm] | several | - | - | -
Tolfenamic Acid 2A diffusion extracellular to periplasm | Tolfenamic Acid 2A [extracellular space] <=> Tolfenamic Acid 2A [periplasm] | several | - | - | -
beta-glucuronidase reaction product export Tolfenamic Acid 2, periplasmatic | Tolfenamic Acid 2 [cytosol] => Tolfenamic Acid 2 [periplasm] | several | - | - | -
Tolfenamic Acid 2 diffusion extracellular to periplasm | Tolfenamic Acid 2 [extracellular space] <=> Tolfenamic Acid 2 [periplasm] | several | - | - | -
beta-glucuronidase reaction product export Tolfenamic Acid 3, periplasmatic | Tolfenamic Acid 3 [cytosol] => Tolfenamic Acid 3 [periplasm] | several | - | - | -
Tolfenamic Acid 3 diffusion extracellular to periplasm | Tolfenamic Acid 3 [extracellular space] <=> Tolfenamic Acid 3 [periplasm] | several | - | - | -
beta-glucuronidase reaction product export Tolfenamic Acid 4, periplasmatic | Tolfenamic Acid 4 [cytosol] => Tolfenamic Acid 4 [periplasm] | several | - | - | -
Tolfenamic Acid 4 diffusion extracellular to periplasm | Tolfenamic Acid 4 [extracellular space] <=> Tolfenamic Acid 4 [periplasm] | several | - | - | -
N-(2-Hydroxymethyl-3-Chlorophenyl)-Anthranilic Acid  diffusion extracellular to periplasm | N-(2-Hydroxymethyl-3-Chlorophenyl)-Anthranilic Acid [extracellular space] <=> N-(2-Hydroxymethyl-3-Chlorophenyl)-Anthranilic Acid [periplasm] | several | - | - | -
Glucuronate transport in via proton symport N-(2-Hydroxymethyl-3-Chlorophenyl)-Anthranilic Acid, periplasmatic | H+ [periplasm] + N-(2-Hydroxymethyl-3-Chlorophenyl)-Anthranilic Acid [periplasm] => H+ [cytosol] + N-(2-Hydroxymethyl-3-Chlorophenyl)-Anthranilic Acid [cytosol] | several | - | - | -
N-(2-Hydroxymethyl-3-Chloro-4-Hydroxyphenyl)-Anthranilic Acid  diffusion extracellular to periplasm | N-(2-Hydroxymethyl-3-Chloro-4-Hydroxyphenyl)-Anthranilic Acid [extracellular space] <=> N-(2-Hydroxymethyl-3-Chloro-4-Hydroxyphenyl)-Anthranilic Acid [periplasm] | several | - | - | -
Glucuronate transport in via proton symport N-(2-Hydroxymethyl-3-Chloro-4-Hydroxyphenyl)-Anthranilic Acid, periplasmatic | H+ [periplasm] + N-(2-Hydroxymethyl-3-Chloro-4-Hydroxyphenyl)-Anthranilic Acid [periplasm] => H+ [cytosol] + N-(2-Hydroxymethyl-3-Chloro-4-Hydroxyphenyl)-Anthranilic Acid [cytosol] | several | - | - | -
N-(2-Formyl-3-Chlorophenyl) Anthranilic Acid  diffusion extracellular to periplasm | N-(2-Formyl-3-Chlorophenyl) Anthranilic Acid [extracellular space] <=> N-(2-Formyl-3-Chlorophenyl) Anthranilic Acid [periplasm] | several | - | - | -
Glucuronate transport in via proton symport N-(2-Formyl-3-Chlorophenyl) Anthranilic Acid, periplasmatic | H+ [periplasm] + N-(2-Formyl-3-Chlorophenyl) Anthranilic Acid [periplasm] => H+ [cytosol] + N-(2-Formyl-3-Chlorophenyl) Anthranilic Acid [cytosol] | several | - | - | -
Tolfenamic Acid M4A diffusion extracellular to periplasm | Tolfenamic Acid M4A [extracellular space] <=> Tolfenamic Acid M4A [periplasm] | several | - | - | -
Glucuronate transport in via proton symport Tolfenamic Acid M4A, periplasmatic | H+ [periplasm] + Tolfenamic Acid M4A [periplasm] => H+ [cytosol] + Tolfenamic Acid M4A [cytosol] | several | - | - | -
N-(2-Methyl-3- Chloro-4-Hydroxyphenyl)-Anthranilic Acid  diffusion extracellular to periplasm | N-(2-Methyl-3- Chloro-4-Hydroxyphenyl)-Anthranilic Acid [extracellular space] <=> N-(2-Methyl-3- Chloro-4-Hydroxyphenyl)-Anthranilic Acid [periplasm] | several | - | - | -
Glucuronate transport in via proton symport N-(2-Methyl-3- Chloro-4-Hydroxyphenyl)-Anthranilic Acid, periplasmatic | H+ [periplasm] + N-(2-Methyl-3- Chloro-4-Hydroxyphenyl)-Anthranilic Acid [periplasm] => H+ [cytosol] + N-(2-Methyl-3- Chloro-4-Hydroxyphenyl)-Anthranilic Acid [cytosol] | several | - | - | -
Tolfenamic Acid M5A diffusion extracellular to periplasm | Tolfenamic Acid M5A [extracellular space] <=> Tolfenamic Acid M5A [periplasm] | several | - | - | -
Glucuronate transport in via proton symport Tolfenamic Acid M5A, periplasmatic | H+ [periplasm] + Tolfenamic Acid M5A [periplasm] => H+ [cytosol] + Tolfenamic Acid M5A [cytosol] | several | - | - | -
Tolfenamic Acid M5B diffusion extracellular to periplasm | Tolfenamic Acid M5B [extracellular space] <=> Tolfenamic Acid M5B [periplasm] | several | - | - | -
Glucuronate transport in via proton symport Tolfenamic Acid M5B, periplasmatic | H+ [periplasm] + Tolfenamic Acid M5B [periplasm] => H+ [cytosol] + Tolfenamic Acid M5B [cytosol] | several | - | - | -
N-(2-Methyl-3-Chloro-5-Hydroxyphenyl)-Anthranilic Acid  diffusion extracellular to periplasm | N-(2-Methyl-3-Chloro-5-Hydroxyphenyl)-Anthranilic Acid [extracellular space] <=> N-(2-Methyl-3-Chloro-5-Hydroxyphenyl)-Anthranilic Acid [periplasm] | several | - | - | -
Glucuronate transport in via proton symport N-(2-Methyl-3-Chloro-5-Hydroxyphenyl)-Anthranilic Acid, periplasmatic | H+ [periplasm] + N-(2-Methyl-3-Chloro-5-Hydroxyphenyl)-Anthranilic Acid [periplasm] => H+ [cytosol] + N-(2-Methyl-3-Chloro-5-Hydroxyphenyl)-Anthranilic Acid [cytosol] | several | - | - | -
beta-glucuronidase reaction product export N-(2-Methyl-3-Chloro-5-Hydroxyphenyl)-Anthranilic Acid, periplasmatic | N-(2-Methyl-3-Chloro-5-Hydroxyphenyl)-Anthranilic Acid [cytosol] => N-(2-Methyl-3-Chloro-5-Hydroxyphenyl)-Anthranilic Acid [periplasm] | several | - | - | -
N-(2-Carboxy-3-Chlorophenyl)-Anthranilic Acid  diffusion extracellular to periplasm | N-(2-Carboxy-3-Chlorophenyl)-Anthranilic Acid [extracellular space] <=> N-(2-Carboxy-3-Chlorophenyl)-Anthranilic Acid [periplasm] | several | - | - | -
Glucuronate transport in via proton symport N-(2-Carboxy-3-Chlorophenyl)-Anthranilic Acid, periplasmatic | H+ [periplasm] + N-(2-Carboxy-3-Chlorophenyl)-Anthranilic Acid [periplasm] => H+ [cytosol] + N-(2-Carboxy-3-Chlorophenyl)-Anthranilic Acid [cytosol] | several | - | - | -
N-(2-Methyl-3-Chloro-4-Metoxyphenyl)-Anthranilic Acid  diffusion extracellular to periplasm | N-(2-Methyl-3-Chloro-4-Metoxyphenyl)-Anthranilic Acid [extracellular space] <=> N-(2-Methyl-3-Chloro-4-Metoxyphenyl)-Anthranilic Acid [periplasm] | several | - | - | -
Glucuronate transport in via proton symport N-(2-Methyl-3-Chloro-4-Metoxyphenyl)-Anthranilic Acid, periplasmatic | H+ [periplasm] + N-(2-Methyl-3-Chloro-4-Metoxyphenyl)-Anthranilic Acid [periplasm] => H+ [cytosol] + N-(2-Methyl-3-Chloro-4-Metoxyphenyl)-Anthranilic Acid [cytosol] | several | - | - | -
beta-glucuronidase reaction product export Tolfenamic Acid, periplasmatic | Tolfenamic Acid [cytosol] => Tolfenamic Acid [periplasm] | several | - | - | -
Tolfenamic Acid diffusion extracellular to periplasm | Tolfenamic Acid [extracellular space] <=> Tolfenamic Acid [periplasm] | several | - | - | -
Telmisartan Glucuronide diffusion extracellular to periplasm | Telmisartan Glucuronide [extracellular space] <=> Telmisartan Glucuronide [periplasm] | several | - | - | -
Glucuronate transport in via proton symport Telmisartan Glucuronide, periplasmatic | H+ [periplasm] + Telmisartan Glucuronide [periplasm] => H+ [cytosol] + Telmisartan Glucuronide [cytosol] | several | - | - | -
beta-glucuronidase reaction product export Telmisartan, periplasmatic | Telmisartan [cytosol] => Telmisartan [periplasm] | several | - | - | -
Telmisartan diffusion extracellular to periplasm | Telmisartan [extracellular space] <=> Telmisartan [periplasm] | several | - | - | -
beta-glucuronidase reaction product export thiomethyl-conjugate-acetaminophen, periplasmatic | thiomethyl-conjugate-acetaminophen [cytosol] => thiomethyl-conjugate-acetaminophen [periplasm] | several | - | - | -
thiomethyl-conjugate-acetaminophen diffusion extracellular to periplasm | thiomethyl-conjugate-acetaminophen [extracellular space] <=> thiomethyl-conjugate-acetaminophen [periplasm] | several | - | - | -
Trimethylamine N-oxide diffusion extracellular to periplasm | Trimethylamine N-oxide [extracellular space] <=> Trimethylamine N-oxide [periplasm] | several | - | - | -
trimethylamine diffusion extracellular to periplasm | trimethylamine [extracellular space] <=> trimethylamine [periplasm] | several | - | - | -
Tolcapone N-Acetyl Amino Glucuronide diffusion extracellular to periplasm | Tolcapone N-Acetyl Amino Glucuronide [extracellular space] <=> Tolcapone N-Acetyl Amino Glucuronide [periplasm] | several | - | - | -
Glucuronate transport in via proton symport Tolcapone N-Acetyl Amino Glucuronide, periplasmatic | H+ [periplasm] + Tolcapone N-Acetyl Amino Glucuronide [periplasm] => H+ [cytosol] + Tolcapone N-Acetyl Amino Glucuronide [cytosol] | several | - | - | -
beta-glucuronidase reaction product export Tolcapone N-Acetyl Amino Metabolite, periplasmatic | Tolcapone N-Acetyl Amino Metabolite [cytosol] => Tolcapone N-Acetyl Amino Metabolite [periplasm] | several | - | - | -
Tolcapone N-Acetyl Amino Metabolite diffusion extracellular to periplasm | Tolcapone N-Acetyl Amino Metabolite [extracellular space] <=> Tolcapone N-Acetyl Amino Metabolite [periplasm] | several | - | - | -
Tolcapone Amine Glucuronide diffusion extracellular to periplasm | Tolcapone Amine Glucuronide [extracellular space] <=> Tolcapone Amine Glucuronide [periplasm] | several | - | - | -
Glucuronate transport in via proton symport Tolcapone Amine Glucuronide, periplasmatic | H+ [periplasm] + Tolcapone Amine Glucuronide [periplasm] => H+ [cytosol] + Tolcapone Amine Glucuronide [cytosol] | several | - | - | -
beta-glucuronidase reaction product export Tolcapone Amine Derivative, periplasmatic | Tolcapone Amine Derivative [cytosol] => Tolcapone Amine Derivative [periplasm] | several | - | - | -
Tolcapone Amine Derivative diffusion extracellular to periplasm | Tolcapone Amine Derivative [extracellular space] <=> Tolcapone Amine Derivative [periplasm] | several | - | - | -
Tolcapone 3-Beta-D-Glucuronide diffusion extracellular to periplasm | Tolcapone 3-Beta-D-Glucuronide [extracellular space] <=> Tolcapone 3-Beta-D-Glucuronide [periplasm] | several | - | - | -
Glucuronate transport in via proton symport Tolcapone 3-Beta-D-Glucuronide, periplasmatic | H+ [periplasm] + Tolcapone 3-Beta-D-Glucuronide [periplasm] => H+ [cytosol] + Tolcapone 3-Beta-D-Glucuronide [cytosol] | several | - | - | -
beta-glucuronidase reaction product export Tolcapone?Ñ?è, periplasmatic | Tolcapone [cytosol] => Tolcapone [periplasm] | several | - | - | -
Tolcapone?Ñ?è diffusion extracellular to periplasm | Tolcapone [extracellular space] <=> Tolcapone [periplasm] | several | - | - | -
beta-glucuronidase reaction product export Tempol Hydroxylamine, periplasmatic | Tempol Hydroxylamine [cytosol] => Tempol Hydroxylamine [periplasm] | several | - | - | -
Tempol Hydroxylamine diffusion extracellular to periplasm | Tempol Hydroxylamine [extracellular space] <=> Tempol Hydroxylamine [periplasm] | several | - | - | -
Tempol 1-O-Glucuronide And 4-O-Glucoside diffusion extracellular to periplasm | Tempol 1-O-Glucuronide And 4-O-Glucoside [extracellular space] <=> Tempol 1-O-Glucuronide And 4-O-Glucoside [periplasm] | several | - | - | -
Glucuronate transport in via proton symport Tempol 1-O-Glucuronide And 4-O-Glucoside, periplasmatic | H+ [periplasm] + Tempol 1-O-Glucuronide And 4-O-Glucoside [periplasm] => H+ [cytosol] + Tempol 1-O-Glucuronide And 4-O-Glucoside [cytosol] | several | - | - | -
Tempol 4-O-Glucuronide diffusion extracellular to periplasm | Tempol 4-O-Glucuronide [extracellular space] <=> Tempol 4-O-Glucuronide [periplasm] | several | - | - | -
Glucuronate transport in via proton symport Tempol 4-O-Glucuronide, periplasmatic | H+ [periplasm] + Tempol 4-O-Glucuronide [periplasm] => H+ [cytosol] + Tempol 4-O-Glucuronide [cytosol] | several | - | - | -
beta-glucuronidase reaction product export Tempol 4-O-Glucoside, periplasmatic | Tempol 4-O-Glucoside [cytosol] => Tempol 4-O-Glucoside [periplasm] | several | - | - | -
Tempol 4-O-Glucoside diffusion extracellular to periplasm | Tempol 4-O-Glucoside [extracellular space] <=> Tempol 4-O-Glucoside [periplasm] | several | - | - | -
Trehalose diffusion extracellular to periplasm | Trehalose [extracellular space] <=> Trehalose [periplasm] | several | - | - | -
trehalose transport via PEP:Pyr PTS, periplasmatic | Phosphoenolpyruvate [cytosol] + Trehalose [periplasm] => Pyruvate [cytosol] + alpha,alpha-Trehalose 6-phosphate [cytosol] | several | 2.7.1.69 | - | -
L-tryptophan diffusion extracellular to periplasm | L-tryptophan [extracellular space] <=> L-tryptophan [periplasm] | several | - | - | -
L-tryptophan reversible transport via proton symport, periplasmatic | H+ [periplasm] + L-tryptophan [periplasm] <=> H+ [cytosol] + L-tryptophan [cytosol] | several | - | - | -
thiomethyl-sulphoxide-acetaminophen-glucuronide diffusion extracellular to periplasm | thiomethyl-sulphoxide-acetaminophen-glucuronide [extracellular space] <=> thiomethyl-sulphoxide-acetaminophen-glucuronide [periplasm] | several | - | - | -
Glucuronate transport in via proton symport thiomethyl-sulphoxide-acetaminophen-glucuronide, periplasmatic | H+ [periplasm] + thiomethyl-sulphoxide-acetaminophen-glucuronide [periplasm] => H+ [cytosol] + thiomethyl-sulphoxide-acetaminophen-glucuronide [cytosol] | several | - | - | -
thiosulfate(2-) diffusion extracellular to periplasm | thiosulfate(2-) [extracellular space] <=> thiosulfate(2-) [periplasm] | several | - | - | -
thiosulfate transport via ABC system, periplasmatic | ATP [cytosol] + H2O [cytosol] + thiosulfate(2-) [periplasm] => ADP [cytosol] + H+ [cytosol] + phosphate [cytosol] + thiosulfate(2-) [cytosol] | several | 3.6.3.25 | - | -
tetradecanoate (n-C14:0) diffusion extracellular to periplasm | tetradecanoate (n-C14:0) [extracellular space] <=> tetradecanoate (n-C14:0) [periplasm] | several | - | - | -
Tetradecanoate transport via proton symport, periplasmatic | H+ [periplasm] + tetradecanoate (n-C14:0) [periplasm] => H+ [cytosol] + tetradecanoate (n-C14:0) [cytosol] | several | - | - | -
L-tyrosine diffusion extracellular to periplasm | L-tyrosine [extracellular space] <=> L-tyrosine [periplasm] | several | - | - | -
L-tyrosine reversible transport via proton symport, periplasmatic | H+ [periplasm] + L-tyrosine [periplasm] <=> H+ [cytosol] + L-tyrosine [cytosol] | several | - | - | -
uracil diffusion extracellular to periplasm | uracil [extracellular space] <=> uracil [periplasm] | several | - | - | -
uracil transport in via proton symport, periplasmatic | H+ [periplasm] + uracil [periplasm] => H+ [cytosol] + uracil [cytosol] | several | - | - | -
Uridine diffusion extracellular to periplasm | Uridine [extracellular space] <=> Uridine [periplasm] | several | - | - | -
Uridine Transport in via Proton Symport Reversible, periplasmatic | H+ [periplasm] + Uridine [periplasm] <=> H+ [cytosol] + Uridine [cytosol] | several | - | - | -
Uridine Transport in via Sodium Symport, periplasmatic | Sodium [periplasm] + Uridine [periplasm] => Sodium [cytosol] + Uridine [cytosol] | several | - | - | -
L-valine diffusion extracellular to periplasm | L-valine [extracellular space] <=> L-valine [periplasm] | several | - | - | -
L-valine transport via ABC system, periplasmatic | ATP [cytosol] + H2O [cytosol] + L-valine [periplasm] => ADP [cytosol] + H+ [cytosol] + phosphate [cytosol] + L-valine [cytosol] | several | - | - | -
L-valine reversible transport via proton symport, periplasmatic | H+ [periplasm] + L-valine [periplasm] <=> H+ [cytosol] + L-valine [cytosol] | several | - | - | -
Xanthine diffusion extracellular to periplasm | Xanthine [extracellular space] <=> Xanthine [periplasm] | several | - | - | -
xanthine transport in via proton symport, periplasmatic | H+ [periplasm] + Xanthine [periplasm] => H+ [cytosol] + Xanthine [cytosol] | several | - | - | -
aldehydo-D-xylose diffusion extracellular to periplasm | aldehydo-D-xylose [extracellular space] <=> aldehydo-D-xylose [periplasm] | several | - | - | -
D-xylose transport via ABC system, periplasmatic | ATP [cytosol] + H2O [cytosol] + aldehydo-D-xylose [periplasm] => ADP [cytosol] + H+ [cytosol] + phosphate [cytosol] + aldehydo-D-xylose [cytosol] | several | - | - | -
D-Xylose Reversible Transport, periplasmatic | aldehydo-D-xylose [periplasm] <=> aldehydo-D-xylose [cytosol] | several | - | - | -
Zinc diffusion extracellular to periplasm | Zinc [extracellular space] <=> Zinc [periplasm] | several | - | - | -
zinc transport via ABC system, periplasmatic | ATP [cytosol] + H2O [cytosol] + Zinc [periplasm] => ADP [cytosol] + H+ [cytosol] + phosphate [cytosol] + Zinc [cytosol] | several | 3.6.3.5 | - | -